Pathway: Protein export - Pyrococcus furiosus COM1
KEGG pathway pfi03060
Organism: Pyrococcus furiosus COM1 (Prokaryotes > Archaea > Methanobacteriota > Pyrococcus)
The steps and any description are KEGG's general ones. This genome's genes are matched to them by orthology.
Class: Genetic Information Processing > Folding, sorting and degradation

The protein export is the active transport of proteins from the cytoplasm to the exterior of the cell, or to the periplasmic compartment in Gram-negative bacteria. The sec dependent pathway is the general protein export system that transports newly synthesized proteins into or across the cell membrane. The translocation channel is formed from a conserved trimeric membrane protein complex, called the Sec61/SecY complex. The twin-arginine translocation (Tat) pathway is another protein transport system that transports folded proteins in bacteria, archaea, and chloroplasts. Many Tat systems comprise three functionally different membrane proteins, TatA, TatB, and TatC, but TatA and TatE seem to have overlapping functions, with TatA having by far the more important role.

Genes:
- PFC_09585: preprotein translocase subunit SecY [K03076]
- secD (PFC_07330): preprotein translocase subunit SecD [K03072]
- PFC_07335: preprotein translocase subunit SecF [K03074]
- PFC_09950: signal recognition particle protein Srp54 [K03106; EC 3.6.5.4]
- PFC_09760: cell division protein FtsY [K03110]
- secE (PFC_08620): preprotein translocase subunit SecE [K07342]
- PFC_09115: signal recognition particle protein Srp19 [K03105]
- PFC_00645: signal peptidase I [K13280; EC 3.4.21.89]
- PFC_00710: hypothetical protein [K13280; EC 3.4.21.89]
